NAD metabolism in Acinetobacter baumannii OIFC180
Subsystem of AGORA2 Acinetobacter baumannii OIFC180, a genome-scale metabolic model of Acinetobacter baumannii OIFC180, version 2.01. It holds 19 reactions and 19 genes.

- L-aspartate + H2O + O2 => Hydrogen peroxide + Ammonium + Oxaloacetate in the cytosol. L-aspartate oxidase (EC 1.4.3.16), encoded by ACIN5180_RS08095.
- L-aspartate + Fumarate => H+ + Iminoaspartate + Succinate in the cytosol. L-aspartate oxidase (EC 1.4.3.16), no gene assigned.
- Dihydroxyacetone phosphate + Iminoaspartate => 2 H2O + phosphate + quinolinate(2-) in the cytosol. quinolinate synthase (EC 4.1.99.-), encoded by 903903.3.401.peg.
- 2 H+ + 5-Phospho-alpha-D-ribose 1-diphosphate + quinolinate(2-) => CO2 + Nicotinate D-ribonucleotide + Diphosphate in the cytosol. Nicotinate-Nucleotide Diphosphorylase (Carboxylating) (EC 2.4.2.19), encoded by 903903.3.3517.peg.
- ATP + H+ + Nicotinate D-ribonucleotide => Deamino-NAD+ + Diphosphate in the cytosol. Nicotinate-Nucleotide Adenylyltransferase (EC 2.7.7.1, 2.7.7.18), encoded by 903903.3.641_6.peg.
- ATP + Deamino-NAD+ + Ammonium => AMP + H+ + NAD+ + Diphosphate in the cytosol. NAD synthase (nh3) (EC 6.3.1.5, 6.3.5.1), encoded by 903903.3.552.peg.
- ATP + Deamino-NAD+ + L-glutamine + H2O => AMP + L-glutamate + H+ + NAD+ + Diphosphate in the cytosol. NAD Synthase (Glutamine-Hydrolysing) (EC 6.3.5.1), encoded by ACIN5180_RS07755.
- 5,6-Dimethylbenzimidazole + Nicotinate D-ribonucleotide => N1-(5-Phospho-alpha-D-ribosyl)-5,6-dimethylbenzimidazole + H+ + Nicotinate in the cytosol. Nicotinate-nucleotide dimethylbenzimidazole phosphoribosyltransferase (EC 2.4.2.21), encoded by ACIN5180_RS18155.
- H+ + Nicotinate + 5-Phospho-alpha-D-ribose 1-diphosphate => Nicotinate D-ribonucleotide + Diphosphate in the cytosol. NAPRTase (EC 2.4.2.11), encoded by ACIN5180_RS21195.
- H2O + Nicotinate D-ribonucleotide => Nicotinate D-ribonucleoside + phosphate in the cytosol. Nicotinate D-Ribonucleotide Phosphohydrolase (EC 3.1.3.-, 3.1.3.5), encoded by ACIN5180_RS14595.
- H+ + Nicotinate + alpha-D-Ribose 1-phosphate <=> Nicotinate D-ribonucleoside + phosphate in the cytosol. nucleotide phosphatase (EC 2.4.2.1), encoded by ACIN5180_RS21040.
- L-aspartate + O2 => Hydrogen peroxide + H+ + Iminoaspartate in the cytosol. L-aspartate oxidase (EC 1.4.3.16), encoded by 903903.3.621.peg.
- ATP + NAD+ => ADP + H+ + NADP+ in the cytosol. NAD Kinase (EC 2.7.1.23), encoded by ACIN5180_RS08995.
- dTTP + NAD+ => dTDP + H+ + NADP+ in the cytosol. NAD kinase (dTTP) (EC 2.7.1.23), encoded by ACIN5180_RS08995.
- phosphate + N-Ribosylnicotinamide <=> H+ + Nicotinamide + alpha-D-Ribose 1-phosphate in the cytosol. Purine-Nucleoside Phosphorylase (EC 2.4.2.-, 2.4.2.1), encoded by ACIN5180_RS21040.
- H+ + Nicotinamide + 5-Phospho-alpha-D-ribose 1-diphosphate => NMN + Diphosphate in the cytosol. Nicotinamide Ribotide (NMN) Synthetase (EC 2.4.2.12), encoded by ACIN5180_RS17360.
- ATP + H+ + NMN => NAD+ + Diphosphate in the cytosol. nicotinamide-nucleotide adenylyltransferase (EC 2.7.7.1, 2.7.7.18), encoded by ACIN5180_RS08190.
- H2O + Nicotinamide => Nicotinate + Ammonium in the cytosol. nicotinamidase (EC 3.5.1.19), encoded by ACIN5180_RS21025.
- NAD+ + NADPH <=> NADH + NADP+ in the cytosol. NAD(P) transhydrogenase (B-specific) (EC 1.6.1.1), encoded by ACIN5180_RS08750 or (ACIN5180_RS18985 or ACIN5180_RS18980) or ACIN5180_RS18975.